One subsystem of GCA_013393365.1 (dienerlab/2026_strain_course), a genome-scale metabolic model of an organism or community that the file does not name: 9 reactions and 4 genes.

1. (S)-malate hydro-lyase (fumarate-forming), EC 4.2.1.2
   L-Malate <-> H2O + Fumarate  (cytosol)
   Genes: AP022321_1_1460 or AP022321_1_1668

2. fumarate reductase, EC 1.3.5.1
   Fumarate + Menaquinol 8 -> Succinate + Menaquinone 8  (cytosol)
   Genes: AP022321_1_1739

3. fumarate reductase complex (i.e. FRD, involved in anaerobic respiration, repressed in aerobic respiration), EC 1.3.5.1
   Succinate + Ubiquinone-8 -> Fumarate + Ubiquinol-8  (cytosol)
   Genes: AP022321_1_1739

4. fumarate reductase, EC 1.3.5.1
   Fumarate + 2-Demethylmenaquinol 8 -> Succinate + 2-Demethylmenaquinone 8  (cytosol)
   Genes: AP022321_1_1739

5. Succinic dehydrogenase, EC 1.3.5.1
   Succinate + Ubiquinone-6 -> Fumarate + Ubiquinol-6  (cytosol)
   Genes: AP022321_1_1739

6. fumarate reductase, EC 1.3.5.1
   Fumarate + Menaquinol6 -> Succinate + Menaquinone6  (cytosol)
   Genes: AP022321_1_1739

7. succinate dehydrogenase (menaquinol 7:0 proton), EC 1.3.5.1
   Fumarate [cytosol] + mql7 [extracellular space] <-> Succinate [cytosol] + Menaquinone 7 [extracellular space]
   Genes: AP022321_1_1739

8. succinate dehydrogenase (methylmenaquinol 7: 0proton), EC 1.3.5.1
   Fumarate [cytosol] + methymenaquinol 7 [extracellular space] -> Succinate [cytosol] + methylmenaquinone 7 [extracellular space]
   Genes: AP022321_1_1739

9. 2-Oxoglutarate dehydrogenase complex, EC 1.8.1.4
   NAD + 2-Oxoglutarate + CoA -> CO2 + NADH + Succinyl-CoA  (cytosol)
   Genes: AP022321_1_441

Genes: AP022321_1_1460, AP022321_1_1668, AP022321_1_441, AP022321_1_1739

Subsystem: TCA cycle I (prokaryotic)